One subsystem of 165179.0 (lanl/friendlyNets), a genome-scale metabolic model of Segatella copri: 10 reactions and 11 genes.
The model file names no subsystems; reactions are grouped by the subsystem or pathway that their identifiers have in BiGG, VMH, KEGG or MetaCyc, so a group may be only a fragment of its pathway.

- D-Ribose + ATP => ADP + H+ + ribose-5-phosphate in the cytosol. ATP:D-ribose 5-phosphotransferase (EC 2.7.1.15), encoded by QNT67064.1.
- ribose-5-phosphate <=> D-Ribulose5-phosphate in the cytosol. D-ribose-5-phosphate aldose-ketose-isomerase (EC 5.3.1.6), encoded by QNT65615.1.
- D-Ribulose5-phosphate <=> D-Xylulose5-phosphate in the cytosol. D-Ribulose-5-phosphate 3-epimerase (EC 5.1.3.1), encoded by QNT65243.1.
- Sedoheptulose7-phosphate + Glyceraldehyde3-phosphate <=> ribose-5-phosphate + D-Xylulose5-phosphate in the cytosol. Sedoheptulose-7-phosphate:D-glyceraldehyde-3-phosphate glycolaldehyde transferase (EC 2.2.1.1), encoded by QNT65616.1.
- ATP + ribose-5-phosphate <=> AMP + H+ + PRPP in the cytosol. ATP:D-ribose-5-phosphate diphosphotransferase (EC 2.7.6.1), encoded by QNT66176.1.
- ATP + 2-keto-3-deoxygluconate => ADP + H+ + 2-Keto-3-deoxy-6-phosphogluconate in the cytosol. ATP:2-dehydro-3-deoxy-D-gluconate 6-phosphotransferase (EC 2.7.1.178, 2.7.1.45), encoded by QNT65923.1 or QNT67466.1 or QNT66839.1.
- 2-Keto-3-deoxy-6-phosphogluconate <=> Pyruvate + Glyceraldehyde3-phosphate in the cytosol. 2-dehydro-3-deoxy-D-gluconate-6-phosphate D-glyceraldehyde-3-phosphate-lyase (EC 4.1.2.-, 4.1.2.14), encoded by QNT65922.1 or QNT66838.1.
- deoxyribose-5-phosphate <=> Acetaldehyde + Glyceraldehyde3-phosphate in the cytosol. 2-deoxy-D-ribose-5-phosphate acetaldehyde-lyase (D-glyceraldehyde-3-phosphate-forming) (EC 4.1.2.4), encoded by QNT67256.1.
- Glyceraldehyde3-phosphate + Sedoheptulose7-phosphate => D-Erythrose4-phosphate + 6-O-phosphonato-beta-D-fructofuranose in the cytosol. TRANSALDOL-RXN (EC 2.2.1.2), no gene assigned.
- ADP + H+ + deoxyribose-5-phosphate <=> Thyminose + ATP in the cytosol. Deoxyribokinase (EC 2.7.1.15), encoded by QNT67064.1.

Subsystem: Pentose phosphate pathway